EMBL GEMs Parabacteroides goldsteinii DSM 19448 WAL 12034: Fructose and mannose metabolism
Organism: Parabacteroides goldsteinii DSM 19448 WAL 12034
4 reactions and 6 genes.
The model file names no subsystems; reactions are grouped by the subsystem or pathway that their identifiers have in BiGG, VMH, KEGG or MetaCyc, so a group may be only a fragment of its pathway.

1. D Fructose 1 phosphate D glyceraldehyde 3 phosphate lyase (FBA2), EC 4.1.2.13
   D-Fructose 1-phosphate ⇌ Dihydroxyacetone phosphate + D-Glyceraldehyde  (cytosol)
   Genes: lsrF

2. Mannose 1 phosphate guanylyltransferase (MAN1PT), EC 2.7.7.13
   GTP + H+ + D-Mannose 1-phosphate → GDP-D-mannose + Diphosphate  (cytosol)
   Genes: WP_046145703.1 or WP_046147303.1

3. L-rhamnose transport via proton symport (RMNt)
   H+ [extracellular space] + L-Rhamnose [extracellular space] → H+ [cytosol] + L-Rhamnose [cytosol]
   Genes: WP_046146025.1

4. D sorbitol dehydrogenase  D fructose producing (SBTD_D2), EC 1.1.1.15
   NAD+ + D-Sorbitol → D-Fructose + H+ + NADH  (cytosol)
   Genes: WP_046146609.1 or K6V26_RS15590